One subsystem of SRR9222442.asm1 (Gibbons-Lab/2021_microbiome_course_data), a genome-scale metabolic model of an organism or community that the file does not name: 6 reactions and 3 genes.
The model file names no subsystems; reactions are grouped by the subsystem or pathway that their identifiers have in BiGG, VMH, KEGG or MetaCyc, so a group may be only a fragment of its pathway.

1. DACL
   4-aminobenzoate-glutamate + H2O + H+ <=> 4-Aminobenzoate + D-Glutamate  (cytosol)

2. Dihydropteroate synthase
   2 Amino 4 hydroxy 6 hydroxymethyl 7 8 dihydropteridine + 4-Aminobenzoate => Dihydropteroate + H2O  (cytosol)
   Genes: k141_274_36

3. Dihydrofolate:NAD+ oxidoreductase, EC 1.5.1.3
   Folate + H+ + NADH => 7,8-Dihydrofolate + NAD+  (cytosol)
   Genes: k141_111_195

4. Dihydroneopterin aldolase
   Dihydroneopterin => 2 Amino 4 hydroxy 6 hydroxymethyl 7 8 dihydropteridine + Glycolaldehyde  (cytosol)
   Genes: k141_110_63

5. 5,6,7,8-Tetrahydrofolate:NAD+ oxidoreductase, EC 1.5.1.3
   Folate + 2 H+ + 2 NADH => 2 NAD+ + 5,6,7,8-Tetrahydrofolate  (cytosol)
   Genes: k141_111_195

6. 5,6,7,8-Tetrahydrofolate:NADP+ oxidoreductase, EC 1.5.1.3
   Folate + 2 H+ + 2 NADPH => 2 NADP+ + 5,6,7,8-Tetrahydrofolate  (cytosol)
   Genes: k141_111_195

Subsystem: Folate biosynthesis